Organism: Mus musculus
Category: Metabolic

## Reactions and transport
1. NADH + Dihydroxyacetone phosphate + Hydrogen Ion => NAD + Glycerol 3-phosphate; catalysed by Glycerol-3-phosphate dehydrogenase [NAD(+)], cytoplasmic (Gpd1)
2. Heneicosanoyl-CoA + Glycerol 3-phosphate => Coenzyme A + LPA(21:0/0:0); catalysed by Glycerol-3-phosphate acyltransferase 1, mitochondrial (Gpam)
3. Transport: LPA(21:0/0:0) [Mitochondrial Outer Membrane] => LPA(21:0/0:0) [Endoplasmic Reticulum Membrane]
4. LPA(21:0/0:0) + Isooctadecanoyl-CoA => Coenzyme A + PA(21:0/i-18:0); catalysed by 1-acyl-sn-glycerol-3-phosphate acyltransferase beta (Agpat2)
5. Water + PA(21:0/i-18:0) => DG(21:0/i-18:0/0:0) + Phosphate; catalysed by Phosphatidate phosphatase LPIN1 (Lpin1)
6. DG(21:0/i-18:0/0:0) + Isotetracosanoyl-CoA => Coenzyme A + TG(21:0/i-18:0/i-24:0); catalysed by Diacylglycerol O-acyltransferase 1 (Dgat1)

## Linked pathways
Glycolysis via Dihydroxyacetone phosphate

## Proteins
Diacylglycerol O-acyltransferase 1 (Dgat1, Q9Z2A7); Glycerol-3-phosphate acyltransferase 1, mitochondrial (Gpam, Q61586); Phosphatidate phosphatase LPIN1 (Lpin1, Q91ZP3); 1-acyl-sn-glycerol-3-phosphate acyltransferase beta (Agpat2, Q8K3K7); Glycerol-3-phosphate dehydrogenase [NAD(+)], cytoplasmic (Gpd1, P13707)

## Metabolites
Coenzyme A; DG(21:0/i-18:0/0:0); Dihydroxyacetone phosphate; Glycerol 3-phosphate; Heneicosanoyl-CoA; Hydrogen Ion; Isooctadecanoyl-CoA; Isotetracosanoyl-CoA; LPA(21:0/0:0); NAD; NADH; PA(21:0/i-18:0); Phosphate; TG(21:0/i-18:0/i-24:0); Water

## Summary
A triglyceride (TG, triacylglycerol, TAG, or triacylglyceride) is an ester derived from glycerol and three fatty acids. Triglycerides are the main constituents of body fat in humans and other animals, as well as vegetable fat. They are also present in the blood to enable the bidirectional transference of adipose fat and blood glucose from the liver, and are a major component of human skin oils (Wikipedia). De novo biosynthesis of triglycerides is also known as the phosphatidic acid pathway, and it is mainly associated with the liver and adipose tissue. All membrane-localized enzymes are coloured dark green in the image. First, dihydroxyacetone phosphate (or glycerone phosphate) from glycolysis is used by the cytosolic enzyme glycerol-3-phosphate dehydrogenase [NAD(+)] to synthesize sn-glycerol 3-phosphate. Second, the mitochondrial outer membrane enzyme glycerol-3-phosphate acyltransferase esterifies an acyl-group to the sn-1 position of sn-glycerol 3-phosphate to form 1-acyl-sn-glycerol 3-phosphate (lysophosphatidic acid or LPA). The next three steps are localized to the endoplasmic reticulum membrane. The enzyme 1-acyl-sn-glycerol-3-phosphate acyltransferase converts LPA into phosphatidic acid (1,2-diacyl-sn-glycerol 3-phosphate) by esterifying an acyl-group to the sn-2 position of the glycerol backbone. Next, magnesium-dependent phosphatidate phosphatase catalyzes the conversion of phosphatidic acid into diacylglycerol. Last, the enzyme diacylglycerol O-acyltransferase synthesizes triacylglycerol from diacylglycerol and a fatty acyl-CoA.

Pathway: De Novo Triacylglycerol Biosynthesis TG(21:0/i-18:0/i-24:0) (SMP0102432, PW103472)